No description (dengxiao01/model_contorl): Glycolysis / Gluconeogenesis
Organism: Methanopyrus kandleri AV19
5 reactions and 4 genes.
The model file names no subsystems; reactions are grouped by the subsystem or pathway that their identifiers have in BiGG, VMH, KEGG or MetaCyc, so a group may be only a fragment of its pathway.

reaction | equation | compartment | EC | gene rule | PMID
mnxr191159 | (2R)-3-phospho-glyceroyl phosphate + ADP <-> ATP + (2R)-3-phosphoglycerate | generic compartment 1 | 2.7.2.10, 2.7.2.3 | pgk;MK1662 | -
mnxr191943 | NADH + (2R)-3-phospho-glyceroyl phosphate + H(+) <-> D-glyceraldehyde 3-phosphate + NAD(+) + phosphate | generic compartment 1 | 1.2.1.12, 1.2.1.13, 1.2.1.59 | gap;gapA;MK0618 | -
mnxr146574 | D-glyceraldehyde 3-phosphate <-> dihydroxyacetone phosphate | generic compartment 1 | 5.3.1.1 | tpiA;MK1664 | -
mnxr191945 | (2R)-3-phospho-glyceroyl phosphate + H(+) + NADPH <-> NADP(+) + D-glyceraldehyde 3-phosphate + phosphate | generic compartment 1 | 1.2.1.12, 1.2.1.13, 1.2.1.59 | gap;gapA;MK0618 | -
mnxr97932 | (2R)-2-phosphoglycerate <-> phosphoenolpyruvate + H2O | generic compartment 1 | 4.2.1.11 | eno;MK1647 | -